Pseudomonas_aeruginosa_F34365_SEED_model (liaochen1988/Source_code_for_Pseudomonas_Metabolomics_Paper): Inositol phosphate metabolism
Organism: Pseudomonas aeruginosa
6 reactions and 10 genes.
The model file names no subsystems; reactions are grouped by the subsystem or pathway that their identifiers have in BiGG, VMH, KEGG or MetaCyc, so a group may be only a fragment of its pathway.

- H2O + Inositol 1-phosphate -> Phosphate + L-Inositol in the cytosol_0. 1D myo Inositol 1 phosphate phosphohydrolase (EC 3.1.3.25), encoded by fig|287.6616.peg.1161.
- H2O + 1-Phosphatidyl-1D-myo-inositol 3,4-bisphosphate <-> Phosphate + H+ + 1-Phosphatidyl-1D-myo-inositol 3-phosphate in the cytosol_0. 1-phosphatidyl-1D-myo-inositol-3,4-bisphosphate 4-phosphohydrolase (EC 3.1.3.66), encoded by fig|287.6616.peg.5690.
- H2O + Inositol 3,4-bisphosphate <-> Phosphate + 2 H+ + Inositol 3-phosphate in the cytosol_0. D-myo-Inositol-3,4-bisphosphate 4-phosphohydrolase (EC 3.1.3.66), encoded by fig|287.6616.peg.5690.
- H2O + Phytate <-> Phosphate + H+ + Inositol 1,2,3,5,6-pentakisphosphate in the cytosol_0. myo inositol hexakisphosphate 4 phosphohydrolase (EC 3.1.3.26, 3.1.3.62), encoded by fig|287.6616.peg.1808 or fig|287.6616.peg.4158 or fig|287.6616.peg.5446 or fig|287.6616.peg.6077 or fig|287.6616.peg.3468 or fig|287.6616.peg.356 or fig|287.6616.peg.5814.
- H2O + Inositol 4-phosphate -> Phosphate + L-Inositol in the cytosol_0. 1D myo Inositol 4 phosphate phosphohydrolase (EC 3.1.3.25), encoded by fig|287.6616.peg.1161.
- ATP + Ins(1,4,5)P3 <-> ADP + Inositol 1,3,4,5-tetrakisphosphate in the cytosol_0. ATP:1D-myo-inositol-1,4,5-trisphosphate 3-phosphotransferase (EC 2.7.1.127), encoded by fig|287.6616.peg.2087.

Genes: fig|287.6616.peg.1161, fig|287.6616.peg.5690, fig|287.6616.peg.1808, fig|287.6616.peg.4158, fig|287.6616.peg.5446, fig|287.6616.peg.6077, fig|287.6616.peg.3468, fig|287.6616.peg.356, fig|287.6616.peg.5814, fig|287.6616.peg.2087